bin17.fa_assembly.RAST.mdl (vicru93/Community-scale-metabolic-modelling-in-AD): Folate biosynthesis
Organism: an organism or community that the file does not name
8 reactions and 13 genes.
The model file names no subsystems; reactions are grouped by the subsystem or pathway that their identifiers have in BiGG, VMH, KEGG or MetaCyc, so a group may be only a fragment of its pathway.

1. ATP:2-amino-4-hydroxy-6-hydroxymethyl-7,8-dihydropteridine 6'-pyrophosphotransferase, EC 2.7.6.3
   ATP + 6-hydroxymethyl dihydropterin -> AMP + H+ + 2-Amino-4-hydroxy-6-hydroxymethyl-7-8-dihydropteridinediphosphate  (cytosol)
   Genes: bin17.fa_assembly.RAST.CDS.1118 and bin17.fa_assembly.RAST.CDS.1118_mRNA

2. 2-amino-4-hydroxy-6-hydroxymethyl-7,8-dihydropteridine-diphosphate:4-aminobenzoate 2-amino-4-hydroxydihydropteridine-6-methenyltransferase, EC 2.5.1.15
   ABEE + 2-Amino-4-hydroxy-6-hydroxymethyl-7-8-dihydropteridinediphosphate -> PPi + H+ + Dihydropteroate  (cytosol)
   Genes: (bin17.fa_assembly.RAST.CDS.2146 and bin17.fa_assembly.RAST.CDS.1119 and bin17.fa_assembly.RAST.CDS.2146_mRNA and bin17.fa_assembly.RAST.CDS.1119_mRNA) or (bin17.fa_assembly.RAST.CDS.1118 and bin17.fa_assembly.RAST.CDS.1118_mRNA) or bin17.fa_assembly.RAST.CDS.453

3. 2-amino-4-hydroxy-6-hydroxymethyl-7,8-dihydropteridine:4-aminobenzoate 2-amino-4-hydroxydihydropteridine-6-methenyltransferase, EC 2.5.1.15
   ABEE + 6-hydroxymethyl dihydropterin <-> H2O + Dihydropteroate  (cytosol)
   Genes: (bin17.fa_assembly.RAST.CDS.2146 and bin17.fa_assembly.RAST.CDS.1119 and bin17.fa_assembly.RAST.CDS.2146_mRNA and bin17.fa_assembly.RAST.CDS.1119_mRNA) or (bin17.fa_assembly.RAST.CDS.1118 and bin17.fa_assembly.RAST.CDS.1118_mRNA) or bin17.fa_assembly.RAST.CDS.453

4. GTP 8,9-hydrolase, EC 3.5.4.16
   H2O + GTP -> Formamidopyrimidine nucleoside triphosphate  (cytosol)
   Genes: bin17.fa_assembly.RAST.CDS.2145 and bin17.fa_assembly.RAST.CDS.2144

5. formamidopyrimidine nucleoside triphosphate amidohydrolase, EC 3.5.4.16
   H2O + Formamidopyrimidine nucleoside triphosphate <-> Formate + H+ + 2,5-Diaminopyrimidine nucleoside triphosphate  (cytosol)
   Genes: bin17.fa_assembly.RAST.CDS.2145 and bin17.fa_assembly.RAST.CDS.2144

6. 2,5-Diaminopyrimidine nucleoside triphosphate mutase, EC 3.5.4.16
   2,5-Diaminopyrimidine nucleoside triphosphate <-> 2,5-Diamino-6-(5'-triphosphoryl-3',4'-trihydroxy-2'-oxopentyl)- amino-4-oxopyrimidine  (cytosol)
   Genes: (bin17.fa_assembly.RAST.CDS.2145 and bin17.fa_assembly.RAST.CDS.2144) or (bin17.fa_assembly.RAST.CDS.1667 and bin17.fa_assembly.RAST.CDS.1667_mRNA)

7. 2-Amino-4-hydroxy-6-(erythro-1,2,3-trihydroxypropyl) dihydropteridine triphosphate hydrolase, EC 3.5.4.16
   2,5-Diamino-6-(5'-triphosphoryl-3',4'-trihydroxy-2'-oxopentyl)- amino-4-oxopyrimidine -> H2O + 7,8-Dihydroneopterin 3'-triphosphate  (cytosol)
   Genes: bin17.fa_assembly.RAST.CDS.2145 and bin17.fa_assembly.RAST.CDS.2144

8. 2-Amino-4-hydroxy-6-(erythro-1,2,3-trihydroxypropyl) dihydropteridine triphosphate phosphohydrolase (alkaline optimum), EC 3.1.3.1
   3 H2O + 7,8-Dihydroneopterin 3'-triphosphate -> 3 Phosphate + 3 H+ + Dihydroneopterin  (cytosol)
   Genes: bin17.fa_assembly.RAST.CDS.238_mRNA and bin17.fa_assembly.RAST.CDS.238